Thiamine metabolism in Clostridiaceae nov ERR2230154
Subsystem of AGORA2 Clostridiaceae nov ERR2230154, a genome-scale metabolic model of Clostridiaceae nov ERR2230154, version 2.01. It holds 7 reactions and 12 genes.

reaction | equation | compartment | EC | gene rule | PMID
AHMMPS: 4-amino-5-hydroxymethyl-2-methylpyrimidine synthetase | 5-amino-1-(5-phospho-D-ribosyl)imidazole + H2O => 4-Amino-5-hydroxymethyl-2-methylpyrimidine + glycolaldehyde + 0.5 O2 + phosphate | cytosol | - | ERR2230154.contigs.RAST.CDS.1080 | -
HMPK1: hydroxymethylpyrimidine kinase (ATP) | 4-Amino-5-hydroxymethyl-2-methylpyrimidine + ATP => 4-Amino-2-methyl-5-phosphomethylpyrimidine + ADP + H+ | cytosol | 2.7.1.49 | ERR2230154.contigs.RAST.CDS.1696 | -
PMPK: phosphomethylpyrimidine kinase | 4-Amino-2-methyl-5-phosphomethylpyrimidine + ATP => 2-Methyl-4-amino-5-hydroxymethylpyrimidine diphosphate + ADP | cytosol | 2.7.4.7 | ERR2230154.contigs.RAST.CDS.1696 | -
TMPPP: thiamine-phosphate diphosphorylase | 2-Methyl-4-amino-5-hydroxymethylpyrimidine diphosphate + 4-Methyl-5-(2-phosphoethyl)-thiazole + H+ => Diphosphate + Thiamin monophosphate | cytosol | 2.5.1.3 | ERR2230154.contigs.RAST.CDS.1698 | -
HETZK: hydroxyethylthiazole kinase | 4-Methyl-5-(2-hydroxyethyl)-thiazole + ATP => 4-Methyl-5-(2-phosphoethyl)-thiazole + ADP + H+ | cytosol | 2.7.1.50 | ERR2230154.contigs.RAST.CDS.1697 | -
THZPSN: thiazole phosphate synthesis | ATP + L-cysteine + 1-deoxy-D-xylulose 5-phosphate + L-tyrosine => 4-Hydroxy-benzyl alcohol + 4-Methyl-5-(2-phosphoethyl)-thiazole + L-alanine + AMP + CO2 + H2O + H+ + Diphosphate | cytosol | - | ERR2230154.contigs.RAST.CDS.3047 and unknown gene and ERR2230154.contigs.RAST.CDS.3048 and ERR2230154.contigs.RAST.CDS.3049 and unknown gene and (ERR2230154.contigs.RAST.CDS.225 or ERR2230154.contigs.RAST.CDS.1992 or ERR2230154.contigs.RAST.CDS.2518 or ERR2230154.contigs.RAST.CDS.3486) | -
TMDPK: Thiamin Pyrophosphokinase (Ec 2.7.6.2) | ATP + Thiamin => AMP + H+ + Thiamine diphosphate | cytosol | 2.7.6.2 | ERR2230154.contigs.RAST.CDS.2051 | -

Genes: ERR2230154.contigs.RAST.CDS.1080, ERR2230154.contigs.RAST.CDS.1697, ERR2230154.contigs.RAST.CDS.1696, ERR2230154.contigs.RAST.CDS.3047, ERR2230154.contigs.RAST.CDS.3048, ERR2230154.contigs.RAST.CDS.3049, ERR2230154.contigs.RAST.CDS.225, ERR2230154.contigs.RAST.CDS.1992, ERR2230154.contigs.RAST.CDS.2518, ERR2230154.contigs.RAST.CDS.3486, ERR2230154.contigs.RAST.CDS.2051, ERR2230154.contigs.RAST.CDS.1698